SRR9275158.asm1 (Gibbons-Lab/2021_microbiome_course_data): Murein Recycling
Organism: an organism or community that the file does not name
29 reactions and 15 genes.
The model file names no subsystems; reactions are grouped by the subsystem or pathway that their identifiers have in BiGG, VMH, KEGG or MetaCyc, so a group may be only a fragment of its pathway.

- D-Alanyl-D-alanine + H2O => 2 D-Alanine in the cytosol. D-alanine-D-alanine dipeptidase (EC 3.4.13.22), encoded by k141_97_165. Rhea 20661, 20662; KEGG R07651; MetaNetX MNXR95675.
- L-alanine-L-glutamate + H2O => L-Alanine + L-Glutamate in the cytosol. L-alanyl-gamma-L-glutamate peptidase (EC 3.4.13.18), encoded by k141_126_20 or k141_68_28. Rhea 29335, 29336; MetaNetX MNXR101011.
- H2O + Two disacharide linked murein units, pentapeptide crosslinked tetrapeptide (A2pm->D-ala) (middle of chain) => Two linked disacharide pentapeptide and tetrapeptide murein units (uncrosslinked, middle of chain) in the periplasm. Murein D,D-endopeptidase (murein5px4p) (periplasm), encoded by k141_144_30 or k141_68_11. MetaNetX MNXR101436.
- H2O + Three disacharide linked murein units (tetrapeptide crosslinked tetrapeptide (A2pm->D-ala) & tetrapeptide corsslinked tetrapeptide (A2pm->D-ala)) (middle of chain) => Three disacharide linked murein units (tetrapeptide crosslinked tetrapeptide (A2pm->D-ala), one uncrosslinked tetrapaptide) (middle of chain) in the periplasm. Murein D,D-endopeptidase (murein4px4px4p) (periplasm), encoded by k141_144_30 or k141_68_11. MetaNetX MNXR143211.
- Three disacharide linked murein units (tetrapeptide crosslinked tetrapeptide (A2pm->D-ala), one uncrosslinked tetrapaptide) (middle of chain) => N-Acetyl-D-glucosamine(anhydrous)N-Acetylmuramyl-tetrapeptide + Two disacharide linked murein units, tetrapeptide corsslinked tetrapeptide (A2pm->D-ala) (middle of chain) in the periplasm. Murein lytic transglycosylase (murein4px4p4p) (periplasm), encoded by k141_126_5 or k141_155_13 or k141_3_32 or k141_68_14. MetaNetX MNXR143248.
- N-Acetyl-D-glucosamine(anhydrous)N-Acetylmuramyl-tetrapeptide + H2O => L-alanine-D-glutamate-meso-2,6-diaminoheptanedioate-D-alanine + N-Acetyl-D-glucosamine(anhydrous)N-Acetylmuramic acid in the periplasm. N-Acetyl-D-glucosamine(anhydrous)N-Acetylmuramyl-tetrapeptide amidase (periplasm), encoded by k141_60_45. MetaNetX MNXR95546.
- L-alanine-D-glutamate-meso-2,6-diaminoheptanedioate-D-alanine + H2O => L-alanine-D-glutamate-meso-2,6-diaminoheptanedioate + D-Alanine in the periplasm. Tetrapeptide L,D-carboxypeptidase (periplasm), encoded by k141_144_30. MetaNetX MNXR95049.
- N-Acetyl-D-glucosamine(anhydrous)N-Acetylmuramic acid [periplasm] + H+ [periplasm] => N-Acetyl-D-glucosamine(anhydrous)N-Acetylmuramic acid [cytosol] + H+ [cytosol]. GlcNAc-anhMurNAc transport in via proton symport (periplasm), encoded by k141_76_15. MetaNetX MNXR95555.
- N-Acetyl-D-glucosamine(anhydrous)N-Acetylmuramic acid + H2O => N-Acetyl-D-glucosamine + 1,6-anhydrous-N-Acetylmuramate in the cytosol. N-Acetyl-D-glucosamine(anhydrous)N-Acetylmuramyl beta -1,4-N-acetylglucosaminidase, no gene assigned. MetaNetX MNXR95550.
- N-Acetyl-D-glucosamine + ATP => N-Acetyl-D-glucosamine 6-phosphate + ADP + H+ in the cytosol. N-acetylglucosamine kinase (EC 2.7.1.59), no gene assigned. Rhea 17417, 17418; KEGG R01201; MetaNetX MNXR95249.
- 1,6-anhydrous-N-Acetylmuramate + ATP + H2O => N-acetylmuramate 6-phosphate + ADP + H+ in the cytosol. 1,6-anhydrous-N-Acetylmuramate kinase, no gene assigned. MetaNetX MNXR95840.
- N-Acetyl-D-glucosamine(anhydrous)N-Acetylmuramyl-tetrapeptide + H2O => D-Alanine + N-Acetyl-D-glucosamine(anhydrous)N-Acetylmuramyl-tripeptide in the periplasm. N-Acetyl-D-glucosamine(anhydrous)N-Acetylmuramyl-tetrapeptide L,D-carboxypeptidase (periplasmic), encoded by k141_144_30. MetaNetX MNXR95547.
- N-Acetyl-D-glucosamine(anhydrous)N-Acetylmuramyl-tripeptide + H2O => L-alanine-D-glutamate-meso-2,6-diaminoheptanedioate + N-Acetyl-D-glucosamine(anhydrous)N-Acetylmuramic acid in the periplasm. N-Acetyl-D-glucosamine(anhydrous)N-Acetylmuramyl-tripeptide amidase (periplasm), encoded by k141_60_45. MetaNetX MNXR95543.
- N-Acetyl-D-glucosamine(anhydrous)N-Acetylmuramyl-tripeptide [periplasm] + H+ [periplasm] => N-Acetyl-D-glucosamine(anhydrous)N-Acetylmuramyl-tripeptide [cytosol] + H+ [cytosol]. GlcNAc-anhMurNAc tripeptide transport in via proton symport (periplasm), encoded by k141_76_15. MetaNetX MNXR95545.
- N-Acetyl-D-glucosamine(anhydrous)N-Acetylmuramyl-tripeptide + H2O => L-alanine-D-glutamate-meso-2,6-diaminoheptanedioate + N-Acetyl-D-glucosamine(anhydrous)N-Acetylmuramic acid in the cytosol. N-Acetyl-D-glucosamine(anhydrous)N-Acetylmuramyl-tripeptide amidase, encoded by k141_60_45. MetaNetX MNXR95543.
- L-alanine-D-glutamate-meso-2,6-diaminoheptanedioate + ATP + UDP-N-acetylmuramate => ADP + H+ + Phosphate + UDP-N-acetylmuramoyl-L-alanyl-D-gamma-glutamyl-meso-2,6-diaminopimelate in the cytosol. UDP-N-acetylmuramate:L-alanyl-gamma-D-glutamyl-meso-diaminopimelate ligase, encoded by k141_101_5. MetaNetX MNXR143440.
- N-Acetyl-D-glucosamine(anhydrous)N-Acetylmuramyl-tripeptide + H2O => N-Acetyl-D-glucosamine + 1,6-anhydrous-N-Acetylmuramyl-tripeptide in the cytosol. N-Acetyl-D-glucosamine(anhydrous)N-Acetylmuramyl-tripeptide beta -1,4-N-acetylglucosaminidase, no gene assigned. MetaNetX MNXR95544.
- 1,6-anhydrous-N-Acetylmuramyl-tripeptide + H2O => L-alanine-D-glutamate-meso-2,6-diaminoheptanedioate + 1,6-anhydrous-N-Acetylmuramate in the cytosol. Anhydrous-N-Acetylmuramyl-tripeptide amidase, encoded by k141_60_45. MetaNetX MNXR95792.
- N-Acetyl-D-glucosamine(anhydrous)N-Acetylmuramyl-tetrapeptide [periplasm] + H+ [periplasm] => N-Acetyl-D-glucosamine(anhydrous)N-Acetylmuramyl-tetrapeptide [cytosol] + H+ [cytosol]. GlcNAc-anhMurNAc tetrapeptide transport in via proton symport (periplasm), encoded by k141_76_15. MetaNetX MNXR95549.
- N-Acetyl-D-glucosamine(anhydrous)N-Acetylmuramyl-tetrapeptide + H2O => L-alanine-D-glutamate-meso-2,6-diaminoheptanedioate-D-alanine + N-Acetyl-D-glucosamine(anhydrous)N-Acetylmuramic acid in the cytosol. N-Acetyl-D-glucosamine(anhydrous)N-Acetylmuramyl-tetrapeptide amidase, encoded by k141_60_45. MetaNetX MNXR95546.
- L-alanine-D-glutamate-meso-2,6-diaminoheptanedioate-D-alanine + ATP + UDP-N-acetylmuramate => ADP + H+ + Phosphate + UDP-N-acetylmuramoyl-L-alanyl-D-gamma-glutamyl-meso-2,6-diaminopimelate-D-alanine in the cytosol. UDP-N-acetylmuramate:L-alanyl-gamma-D-glutamyl-meso-diaminopimelate-D-alanine ligase, encoded by k141_101_5. MetaNetX MNXR143441.
- H2O + UDP-N-acetylmuramoyl-L-alanyl-D-gamma-glutamyl-meso-2,6-diaminopimelate-D-alanine => D-Alanine + UDP-N-acetylmuramoyl-L-alanyl-D-gamma-glutamyl-meso-2,6-diaminopimelate in the cytosol. UDP-N-acetylmuramoyl-L-alanyl-D-gamma-glutamyl-meso-2,6-diaminopimelate-D-alanine L,D-carboxypeptidase, no gene assigned. MetaNetX MNXR105116.
- N-Acetyl-D-glucosamine(anhydrous)N-Acetylmuramyl-tetrapeptide + H2O => N-Acetyl-D-glucosamine + 1,6-anhydrous-N-Acetylmuramyl-tetrapeptide in the cytosol. N-Acetyl-D-glucosamine(anhydrous)N-Acetylmuramyl-tetrapeptide beta -1,4-N-acetylglucosaminidase, no gene assigned. MetaNetX MNXR95548.
- 1,6-anhydrous-N-Acetylmuramyl-tetrapeptide + H2O => L-alanine-D-glutamate-meso-2,6-diaminoheptanedioate-D-alanine + 1,6-anhydrous-N-Acetylmuramate in the cytosol. Anhydrous-N-Acetylmuramyl-tetrapeptide amidase, encoded by k141_60_45. MetaNetX MNXR95793.
- H2O + Two disacharide linked murein units, tetrapeptide corsslinked tetrapeptide (A2pm->D-ala) (middle of chain) => Two linked disacharide tetrapeptide murein units (uncrosslinked, middle of chain) in the periplasm. Murein D,D-endopeptidase (murein4px4p) (periplasm), encoded by k141_144_30 or k141_68_11. MetaNetX MNXR143210.
- Two linked disacharide tetrapeptide murein units (uncrosslinked, middle of chain) => 2 N-Acetyl-D-glucosamine(anhydrous)N-Acetylmuramyl-tetrapeptide in the periplasm. Murein lytic transglycosylase (murein4p4p) (periplasm), encoded by k141_126_5 or k141_155_13 or k141_3_32 or k141_68_14. MetaNetX MNXR143245.
- H2O + Two disacharide linked murein units, pentapeptide corsslinked tripeptide (A2pm->A2pm) (middle of chain) => Two linked disacharide pentapeptide and tripeptide murein units (uncrosslinked, middle of chain) in the periplasm. Murein L,D-endopeptidase (murein5px3p) (periplasm), encoded by k141_104_4 or k141_154_36 or k141_18_18 or k141_68_11. MetaNetX MNXR143243.
- Two linked disacharide tetrapeptide and tripeptide murein units (uncrosslinked, middle of chain) => N-Acetyl-D-glucosamine(anhydrous)N-Acetylmuramyl-tripeptide + N-Acetyl-D-glucosamine(anhydrous)N-Acetylmuramyl-tetrapeptide in the periplasm. Murein lytic transglycosylase (murein4p3p) (periplasm), encoded by k141_126_5 or k141_155_13 or k141_3_32 or k141_68_14. MetaNetX MNXR143246.
- Two linked disacharide tripeptide murein units (uncrosslinked, middle of chain) => 2 N-Acetyl-D-glucosamine(anhydrous)N-Acetylmuramyl-tripeptide in the periplasm. Murein lytic transglycosylase (murein3p3p) (periplasm), encoded by k141_126_5 or k141_155_13 or k141_3_32 or k141_68_14. MetaNetX MNXR143247.